A KEGG organism pathway
Organism: Campylobacter gracilis (Prokaryotes > Bacteria > Campylobacterota > Campylobacter)
Derived from the reference map by orthology, which does not show that the pathway is active here.

[Reaction sequence 1]
1. Pyruvate => (S)-2-Acetolactate. (S)-2-Acetolactate + CO2 <=> 2 Pyruvate (R00226, EC 2.2.1.6). Catalysed by acetolactate synthase I/II/III large subunit: ilvI (CGRAC_1076), CGRAC_1923; acetolactate synthase I/III small subunit: ilvH (CGRAC_1077).
2. (S)-2-Acetolactate <=> 3-Hydroxy-3-methyl-2-oxobutanoic acid (R05071, EC 1.1.1.86). Catalysed by ketol-acid reductoisomerase: ilvC (CGRAC_0855).
3. 3-Hydroxy-3-methyl-2-oxobutanoic acid => (R)-2,3-Dihydroxy-3-methylbutanoate. (R)-2,3-Dihydroxy-3-methylbutanoate + NADP+ <=> 3-Hydroxy-3-methyl-2-oxobutanoic acid + NADPH + H+ (R04440, EC 1.1.1.86). Catalysed by ketol-acid reductoisomerase: ilvC.
- Alternative to steps 2-3: (S)-2-Acetolactate => (R)-2,3-Dihydroxy-3-methylbutanoate. (R)-2,3-Dihydroxy-3-methylbutanoate + NADP+ <=> (S)-2-Acetolactate + NADPH + H+ (R04439, EC 1.1.1.86). Catalysed by ketol-acid reductoisomerase: ilvC.
4. (R)-2,3-Dihydroxy-3-methylbutanoate => 3-Methyl-2-oxobutanoic acid. (R)-2,3-Dihydroxy-3-methylbutanoate <=> 3-Methyl-2-oxobutanoic acid + H2O (R04441, EC 4.2.1.9). Catalysed by dihydroxy-acid dehydratase: ilvD (CGRAC_2120).
5. 3-Methyl-2-oxobutanoic acid <=> L-Valine. L-Valine + 2-Oxoglutarate <=> 3-Methyl-2-oxobutanoic acid + L-Glutamate (R01214, EC 2.6.1.42). Catalysed by branched-chain amino acid aminotransferase: ilvE (CGRAC_0146).
6. New starting compound: 2-Oxobutanoate => (S)-2-Aceto-2-hydroxybutanoate. Pyruvate + 2-Oxobutanoate <=> (S)-2-Aceto-2-hydroxybutanoate + CO2 (R08648, EC 2.2.1.6). Catalysed by acetolactate synthase I/II/III large subunit: ilvI, CGRAC_1923; acetolactate synthase I/III small subunit: ilvH.
7. (S)-2-Aceto-2-hydroxybutanoate <=> (R)-3-Hydroxy-3-methyl-2-oxopentanoate (R05069, EC 1.1.1.86). Catalysed by ketol-acid reductoisomerase: ilvC.
8. (R)-3-Hydroxy-3-methyl-2-oxopentanoate => (R)-2,3-Dihydroxy-3-methylpentanoate. (R)-2,3-Dihydroxy-3-methylpentanoate + NADP+ <=> (R)-3-Hydroxy-3-methyl-2-oxopentanoate + NADPH + H+ (R05068, EC 1.1.1.86). Catalysed by ketol-acid reductoisomerase: ilvC.
9. (R)-2,3-Dihydroxy-3-methylpentanoate => (S)-3-Methyl-2-oxopentanoic acid. (R)-2,3-Dihydroxy-3-methylpentanoate <=> (S)-3-Methyl-2-oxopentanoic acid + H2O (R05070, EC 4.2.1.9). Catalysed by dihydroxy-acid dehydratase: ilvD.
10. (S)-3-Methyl-2-oxopentanoic acid <=> L-Isoleucine. L-Isoleucine + 2-Oxoglutarate <=> (S)-3-Methyl-2-oxopentanoic acid + L-Glutamate (R02199, EC 2.6.1.42). Catalysed by branched-chain amino acid aminotransferase: ilvE.

[Reaction sequence 2]
1. L-Glutamate => N-Acetyl-L-glutamate. Acetyl-CoA + L-Glutamate <=> CoA + N-Acetyl-L-glutamate (R00259, EC 2.3.1.1). Catalysed by amino-acid N-acetyltransferase: CGRAC_1313; glutamate N-acetyltransferase / amino-acid N-acetyltransferase: argJ (CGRAC_1690).
2. N-Acetyl-L-glutamate => N-Acetyl-L-glutamate 5-phosphate. ATP + N-Acetyl-L-glutamate <=> ADP + N-Acetyl-L-glutamate 5-phosphate (R02649, EC 2.7.2.8). Catalysed by acetylglutamate kinase: argB (CGRAC_0911).
3. N-Acetyl-L-glutamate 5-phosphate => N-Acetyl-L-glutamate 5-semialdehyde. N-Acetyl-L-glutamate 5-semialdehyde + Orthophosphate + NADP+ <=> N-Acetyl-L-glutamate 5-phosphate + NADPH + H+ (R03443, EC 1.2.1.38). Catalysed by N-acetyl-gamma-glutamyl-phosphate reductase: argC (CGRAC_0422).
4. N-Acetyl-L-glutamate 5-semialdehyde => N-Acetylornithine. N-Acetylornithine + 2-Oxoglutarate <=> N-Acetyl-L-glutamate 5-semialdehyde + L-Glutamate (R02283, EC 2.6.1.11). Catalysed by acetylornithine/N-succinyldiaminopimelate aminotransferase: argD (CGRAC_0869).
5. N-Acetylornithine => L-Ornithine. N-Acetylornithine + L-Glutamate <=> L-Ornithine + N-Acetyl-L-glutamate (R02282, EC 2.3.1.35). Catalysed by glutamate N-acetyltransferase / amino-acid N-acetyltransferase: argJ.

[Reaction sequence 3]
1. 3-Methyl-2-oxobutanoic acid + Acetyl-CoA => alpha-Isopropylmalate. alpha-Isopropylmalate + CoA <=> Acetyl-CoA + 3-Methyl-2-oxobutanoic acid + H2O (R01213, EC 2.3.3.13). Catalysed by 2-isopropylmalate synthase: CGRAC_1097, leuA (CGRAC_1479).
2. alpha-Isopropylmalate => (2R,3S)-3-Isopropylmalate. alpha-Isopropylmalate <=> 2-Isopropylmaleate + H2O (R03968, EC 4.2.1.33). Catalysed by 3-isopropylmalate/(R)-2-methylmalate dehydratase large subunit: leuC (CGRAC_2123); 3-isopropylmalate/(R)-2-methylmalate dehydratase small subunit: leuD (CGRAC_1339). Then: (2R,3S)-3-Isopropylmalate <=> 2-Isopropylmaleate + H2O (R04001, EC 4.2.1.33). Catalysed by 3-isopropylmalate/(R)-2-methylmalate dehydratase large subunit: leuC; 3-isopropylmalate/(R)-2-methylmalate dehydratase small subunit: leuD.
3. (2R,3S)-3-Isopropylmalate => 4-Methyl-2-oxopentanoate. (2R,3S)-3-Isopropylmalate + NAD+ <=> (2S)-2-Isopropyl-3-oxosuccinate + NADH + H+ (R04426, EC 1.1.1.85). Catalysed by 3-isopropylmalate dehydrogenase: leuB (CGRAC_1338). Then: 4-Methyl-2-oxopentanoate + CO2 <=> (2S)-2-Isopropyl-3-oxosuccinate (R01652). Non-enzymatic.

[Reaction sequence 4 (genes listed for only part of it)]
1. Pyruvate => (R)-2-Methylmalate. Reaction R07399. No gene is listed for this step.
2. (R)-2-Methylmalate => 2-Methylmaleate. (R)-2-Methylmalate <=> 2-Methylmaleate + H2O (R03896, EC 4.2.1.35). Catalysed by 3-isopropylmalate/(R)-2-methylmalate dehydratase large subunit: leuC; 3-isopropylmalate/(R)-2-methylmalate dehydratase small subunit: leuD.
3. 2-Methylmaleate => D-erythro-3-Methylmalate. 2-Methylmaleate + H2O <=> D-erythro-3-Methylmalate (R03898, EC 4.2.1.35). Catalysed by 3-isopropylmalate/(R)-2-methylmalate dehydratase large subunit: leuC; 3-isopropylmalate/(R)-2-methylmalate dehydratase small subunit: leuD.
4. D-erythro-3-Methylmalate => 2-Oxobutanoate. 2-Oxobutanoate + CO2 + NADH + H+ <=> D-erythro-3-Methylmalate + NAD+ (R00994, EC 1.1.1.85). Catalysed by 3-isopropylmalate dehydrogenase: leuB.

[Further reactions]
- L-Aspartate => 4-Phospho-L-aspartate. ATP + L-Aspartate <=> ADP + 4-Phospho-L-aspartate (R00480, EC 2.7.2.4). Catalysed by aspartate kinase: lysC (CGRAC_1454).
- 4-Phospho-L-aspartate => L-Aspartate 4-semialdehyde. L-Aspartate 4-semialdehyde + Orthophosphate + NADP+ <=> 4-Phospho-L-aspartate + NADPH + H+ (R02291, EC 1.2.1.11). Catalysed by aspartate-semialdehyde dehydrogenase: asd (CGRAC_1658).
- Links 2-Oxoglutarate + L-Phenylalanine and L-Glutamate + Phenylpyruvate. L-Phenylalanine + 2-Oxoglutarate <=> Phenylpyruvate + L-Glutamate (R00694, EC 2.6.1.1). Catalysed by aspartate aminotransferase: aspB (CGRAC_1213).
- Links 2-Oxoglutarate + L-Tyrosine and L-Glutamate + 3-(4-Hydroxyphenyl)pyruvate. L-Tyrosine + 2-Oxoglutarate <=> 3-(4-Hydroxyphenyl)pyruvate + L-Glutamate (R00734, EC 2.6.1.1). Catalysed by aspartate aminotransferase: aspB.
- 2-Oxoglutarate => Succinyl-CoA. 2 Reduced ferredoxin + Succinyl-CoA + CO2 + 2 H+ <=> 2 Oxidized ferredoxin + 2-Oxoglutarate + CoA (R01197, EC 1.2.7.11, 1.2.7.3). Catalysed by 2-oxoglutarate/2-oxoacid ferredoxin oxidoreductase subunit alpha: oorA (CGRAC_1129); 2-oxoglutarate/2-oxoacid ferredoxin oxidoreductase subunit beta: oorB (CGRAC_1130); 2-oxoglutarate ferredoxin oxidoreductase subunit delta: oorD (CGRAC_1128); 2-oxoglutarate ferredoxin oxidoreductase subunit gamma: oorC (CGRAC_1131).
- Pyruvate => Acetyl-CoA. 2 Reduced ferredoxin + Acetyl-CoA + CO2 + 2 H+ <=> 2 Oxidized ferredoxin + Pyruvate + CoA (R01196, EC 1.2.7.1, 1.2.7.11). Catalysed by 2-oxoglutarate/2-oxoacid ferredoxin oxidoreductase subunit alpha: oorA; 2-oxoglutarate/2-oxoacid ferredoxin oxidoreductase subunit beta: oorB; pyruvate-ferredoxin/flavodoxin oxidoreductase: por (CGRAC_1974).
- Pyruvate => Acetyl-CoA. Pyruvate + CoA + Oxidized flavodoxin <=> Acetyl-CoA + CO2 + Reduced flavodoxin (R10866, EC 1.2.8.1). Catalysed by pyruvate-ferredoxin/flavodoxin oxidoreductase: por.
- 2-Oxobutanoate <=> (S)-2-Aminobutanoate. (S)-2-Aminobutanoate + 2-Oxoglutarate <=> 2-Oxobutanoate + L-Glutamate (R10991, EC 2.6.1.42). Catalysed by branched-chain amino acid aminotransferase: ilvE.
- Oxaloacetate <=> L-Aspartate. L-Aspartate + 2-Oxoglutarate <=> Oxaloacetate + L-Glutamate (R00355, EC 2.6.1.1). Catalysed by aspartate aminotransferase: aspB.
- alpha-Isopropylmalate => (2R,3S)-3-Isopropylmalate. (2R,3S)-3-Isopropylmalate <=> alpha-Isopropylmalate (R10170, EC 4.2.1.33). Catalysed by 3-isopropylmalate/(R)-2-methylmalate dehydratase large subunit: leuC; 3-isopropylmalate/(R)-2-methylmalate dehydratase small subunit: leuD.
- (2R,3S)-3-Isopropylmalate => 4-Methyl-2-oxopentanoate. (2R,3S)-3-Isopropylmalate + NAD+ <=> 4-Methyl-2-oxopentanoate + CO2 + NADH + H+ (R10052, EC 1.1.1.85). Catalysed by 3-isopropylmalate dehydrogenase: leuB.
- 4-Methyl-2-oxopentanoate <=> L-Leucine. L-Leucine + 2-Oxoglutarate <=> 4-Methyl-2-oxopentanoate + L-Glutamate (R01090, EC 2.6.1.42). Catalysed by branched-chain amino acid aminotransferase: ilvE.
- 2-(2'-Methylthio)ethylmalic acid <=> 3-(2'-Methylthio)ethylmalic acid (R08620, EC 4.2.1.170). Catalysed by 3-isopropylmalate/(R)-2-methylmalate dehydratase large subunit: leuC.
- Links 2-Oxo-5-methylthiopentanoic acid and Homomethionine. 2-Oxo-5-methylthiopentanoic acid + L-Amino acid <=> Homomethionine + 2-Oxo acid (R08622, EC 2.6.1.-). Catalysed by branched-chain amino acid aminotransferase: ilvE.
- 2-(3'-Methylthio)propylmalic acid <=> 3-(3'-Methylthio)propylmalic acid (R08624, EC 4.2.1.170). Catalysed by 3-isopropylmalate/(R)-2-methylmalate dehydratase large subunit: leuC.
- Links 2-Oxo-6-methylthiohexanoic acid and Dihomomethionine. 2-Oxo-6-methylthiohexanoic acid + L-Amino acid <=> Dihomomethionine + 2-Oxo acid (R08626, EC 2.6.1.-). Catalysed by branched-chain amino acid aminotransferase: ilvE.
- 2-(4'-Methylthio)butylmalic acid <=> 3-(4'-Methylthio)butylmalic acid (R08628, EC 4.2.1.170). Catalysed by 3-isopropylmalate/(R)-2-methylmalate dehydratase large subunit: leuC.
- 2-(5'-Methylthio)pentylmalic acid <=> 3-(5'-Methylthio)pentylmalic acid (R08634, EC 4.2.1.170). Catalysed by 3-isopropylmalate/(R)-2-methylmalate dehydratase large subunit: leuC.
- 2-(6'-Methylthio)hexylmalic acid <=> 3-(6'-Methylthio)hexylmalic acid (R08641, EC 4.2.1.170). Catalysed by 3-isopropylmalate/(R)-2-methylmalate dehydratase large subunit: leuC.
- 2-(7'-Methylthio)heptylmalic acid <=> 3-(7'-Methylthio)heptylmalic acid (R08645, EC 4.2.1.170). Catalysed by 3-isopropylmalate/(R)-2-methylmalate dehydratase large subunit: leuC.

Name of this pathway: 2-Oxocarboxylic acid metabolism - Campylobacter gracilis
KEGG pathway cgra01210
Class: Pathway map

2-Oxocarboxylic acids, also called 2-oxo acids and alpha-keto acids, are the most elementary set of metabolites that includes pyruvate (2-oxopropanoate), 2-oxobutanoate, oxaloacetate (2-oxosuccinate) and 2-oxoglutarate. This diagram illustrates the architecture of chain extension and modification reaction modules for 2-oxocarboxylic acids. The chain extension module RM001 is a tricarboxylic pathway where acetyl-CoA derived carbon is used to extend the chain length by one. The chain modification modules RM002 (including RM032) and RM033, together with a reductive amination step (RC00006 or RC00036), generate basic and branched-chain amino acids, respectively. The modification module RM030 is used in the biosynthesis of glucosinolates, a class of plant secondary metabolites, for conversion to oxime followed by addition of thio-glucose moiety. Furthermore, the chain extension from 2-oxoadipate to 2-oxosuberate is followed by coenzyme B biosynthesis in methonogenic archaea.

[Modules complete in this genome]
- Valine/isoleucine biosynthesis, pyruvate => valine / 2-oxobutanoate => isoleucine (M00019)
- Ornithine biosynthesis, glutamate => ornithine (M00028)
- Leucine biosynthesis, 2-oxoisovalerate => 2-oxoisocaproate (M00432)
- Pyruvate oxidation, pyruvate => acetyl-CoA (M00307)

[Related pathways]
- Citrate cycle (TCA cycle); Arginine biosynthesis; Alanine, aspartate and glutamate metabolism; Glycine, serine and threonine metabolism; Cysteine and methionine metabolism; Valine, leucine and isoleucine biosynthesis; Lysine biosynthesis; Lysine degradation; Pyruvate metabolism; Propanoate metabolism; Methane metabolism
